AGORA2 Streptococcus mutans UA159, a genome-scale metabolic model of Streptococcus mutans UA159: subsystems with one or two reactions

Benzoate degradation
1. 4-oxalocrotonate tautomerase, EC 5.3.2.6
   2-Hydroxymuconate <=> 4-Oxalocrotonate  (cytosol)
   Genes: NP_721479.1 or SMU_1087
2. 4-carboxymuconolactone decarboxylase, EC 4.1.1.44
   2-Carboxy-2,5-dihydro-5-oxofuran-2-acetate + H+ => 5-Oxo-4,5-dihydrofuran-2-acetate + CO2  (cytosol)
   Genes: SMU_680

Zeatin biosynthesis
1. 2-Isopentenyl-diphosphate:ATP delta2-isopentenyltransferase
   ATP + Dimethylallyl diphosphate + H+ <=> Isopentenyladenosine-5-triphosphate + Diphosphate  (cytosol)
   Genes: SMU_969 or NP_721366.1
2. 2-Isopentenyl-diphosphate:ADP delta2-isopentenyltransferase
   ADP + Dimethylallyl diphosphate + H+ <=> Isopnetenyladenosine-5-diphosphate + Diphosphate  (cytosol)
   Genes: NP_721366.1 or SMU_969

Carbon fixation pathways in prokaryotes
1. 3-Hydroxypropionyl-CoA hydro-lyase
   3-hydroxypropanoyl-CoA(4-) <=> H2O + acryloyl-CoA(4-)  (cytosol)
   Genes: NP_722073.1

Biotin metabolism
1. adenosylmethionine-8-amino-7-oxononanoate transaminase, EC 2.6.1.62
   8-Amino-7-oxononanoate + S-Adenosyl-L-methionine <=> S-Adenosyl-4-methylthio-2-oxobutanoate + 7,8-Diaminononanoate  (cytosol)
   Genes: SMU_376
2. biotin-carboxyl-carrier-protein:carbon-dioxide ligase (ADP-forming)
   Holocarboxylase (biotin covalent bound to Lys residue of apoC) + ATP + Bicarbonate => ADP + Carboxybiotin-carboxyl-carrier protein + H+ + phosphate  (cytosol)
   Genes: (SMU_1578 and (NP_722065.3 or SMU_1738) and SMU_1736 and unknown gene) or NP_720534.1

Heparan sulfate degradation
1. 4IV-alpha-N-acetyl-D-glucosaminyltransferase
   beta-D-Glucuronyl-1,3-D-galactosylproteoglycan + UDP-N-acetyl-alpha-D-glucosamine(2-) <=> alpha-N-Acetyl-D-glucosaminyl-(1->4)-beta-D-glucuronosyl-(1->3)- beta-D-galactosyl-(1->3)-beta-D-galactosyl-(1->4)-beta-D- xylos... <Preview truncated at 128 characters> + H+ + UDP  (cytosol)
   Genes: NP_720985.1

Ascorbate and aldarate metabolism
1. L-ascorbate 6-phosphate lactonase, EC 3.1.1.-
   L-ascorbate-6-phosphate + H2O => 3-keto-L-gulonate-6-phosphate + H+  (cytosol)
   Genes: SMU_290
2. galactarate dehydratase, EC 4.2.1.42
   D-Galactarate => 5-Dehydro-4-deoxy-D-glucarate + H2O  (cytosol)
   Genes: SMU_1457

Atrazine degradation
1. biuret amidohydrolase
   Biuret + H2O <=> Allophanate + Ammonium  (cytosol)
   Genes: NP_720615.1 or SMU_143c
2. Biuret amidohydrolase
   Biuret + H2O + H+ <=> CO2 + Ammonium + Urea  (cytosol)
   Genes: SMU_143c or NP_720615.1

Aminobenzoate degradation
1. Acylamide aminohydrolase, EC 3.5.1.4
   Benzamide + H2O => benzoate + Ammonium  (cytosol)
   Genes: SMU_1937

C5-branched dibasic acid metabolism
1. (3S)-citryl-CoA oxaloacetate-lyase (acetyl-CoA-forming)
   (3S)-Citryl-CoA <=> Acetyl-CoA + H+ + Oxaloacetate  (cytosol)
   Genes: NP_722056.1
2. methyloxaloacetate carboxy-lyase (2-oxobutanoate-forming)
   2-Oxobutanoate + CO2 <=> H+ + Methyloxaloacetate  (cytosol)
   Genes: SMU_937

Toluene degradation
1. 4-Carboxymethyl-4-methylbut-2-en-1,4-olide methylmutase
   4-Methylmuconolactone <=> 3-Methylmuconolactone  (cytosol)
   Genes: NP_720533.1

Methane metabolism
1. formaldehyde dehydrogenase, EC 1.1.1, 1.1.1.284
   hydroxymethylglutathione + NAD+ <=> S-formylglutathionate(1-) + H+ + NADH  (cytosol)
   Genes: SMU_119
2. S-(hydroxymethyl)glutathione:NADP+ oxidoreductase, EC 1.1.1.284
   S-(hydroxymethyl)glutathione(1-) + NADP+ <=> S-formylglutathionate(1-) + H+ + NADPH  (cytosol)
   Genes: SMU_119

Bile acid metabolism
1. Glycodeoxycholate hydrolysis by bile salt hydrolase (EC 3.5.1.24)
   Glycodeoxycholic Acid + H2O => deoxycholic acid + Glycine + H+  (extracellular space)
   Genes: SMU_689
2. Taurodeoxycholate hydrolysis by bile salt hydrolase (EC 3.5.1.24)
   H2O + Taurodeoxycholic acid => deoxycholic acid + Taurine  (extracellular space)
   Genes: SMU_689

tRNA Charging
1. glutamyl-tRNA reductase, EC 1.2.1.70
   L-Glutamyl-tRNA(Glu) + H+ + NADPH => L-Glutamate 1-semialdehyde + NADP+ + tRNA (Glu)  (cytosol)
2. Glutamyl-tRNA synthetase, EC 6.1.1.17
   ATP + L-glutamate + tRNA (Glu) => AMP + L-Glutamyl-tRNA(Glu) + Diphosphate  (cytosol)
   Genes: NP_720783.1 or SMU_330

Geraniol degradation
1. geranial:NAD+ oxidoreductase
   H2O + NAD+ + trans-Citral <=> Geranic acid + 2 H+ + NADH  (cytosol)
   Genes: SMU_989 or NP_721384.1

Histone phosphorylation
1. [Protein]-L-serine epimerase
   Protein serine <=> [Protein]-D-serine  (cytosol)
   Genes: SMU_1718 or NP_722047.1
2. ATP:protein-L-histidine N(pi)-phosphotransferase
   ATP + Protein histidine => ADP + H+ + Protein N-pros-phosphohistidine  (cytosol)
   Genes: NP_721670.1 or SMU_1978 or NP_722277.1 or SMU_1299c

Limonene and pinene degradation
1. cis-2-Methyl-5-isopropylhexa-2,5-dienal dehydrogenase
   cis-2-Methyl-5-isopropylhexa-2,5-dienal + H2O + NAD+ <=> cis-2-Methyl-5-isopropylhexa-2,5-dienoic acid + 2 H+ + NADH  (cytosol)
   Genes: NP_721384.1 or SMU_989
2. trans-2-Methyl-5-isopropylhexa-2,5-dienal dehydrogenase
   H2O + NAD+ + trans-2-Methyl-5-isopropylhexa-2,5-dienal <=> 2 H+ + NADH + trans-2-Methyl-5-isopropylhexa-2,5-dienoic acid  (cytosol)
   Genes: SMU_989 or NP_721384.1

Primary amine metabolism
1. N-Methyl-2-oxoglutaramate methylamidohydrolase
   H2O + N-Methyl-2-oxoglutaramate <=> 2-Oxoglutarate + methylammonium  (cytosol)
   Genes: SMU_704c or NP_721597.1 or NP_721130.1

Cyanoamino acid metabolism
1. (Z)-phenylacetaldehyde-oxime hydro-lyase
   (Z)-Phenylacetaldehyde oxime <=> Benzyl cyanide + H2O  (cytosol)
   Genes: SMU_1834 or NP_722151.1

Oxidative phosphorylation
1. Inorganic Diphosphatase, EC 3.6.1.1
   H2O + Diphosphate => H+ + 2 phosphate  (cytosol)
   Genes: NP_722018.1 or SMU_1687

Lipoate metabolism
1. RE1944, EC 2.3.1.65
   ATP + Lipoate <=> lipoyl-AMP(1-) + Diphosphate  (cytosol)
   Genes: SMU_131

Carbon fixation in photosynthetic organisms
1. Sedoheptulose 1,7-bisphosphate 1-phosphohydrolase
   H2O + Sedoheptulose 1,7-bisphosphate => phosphate + Sedoheptulose 7-phosphate  (cytosol)
   Genes: SMU_1486c

ROS detoxification
1. Superoxide Dismutase, EC 1.15.1.1
   2 H+ + 2 superoxide => Hydrogen peroxide + O2  (cytosol)
   Genes: SMU_629
2. hydrogen peroxide reductase (thioredoxin), EC 1.11.1.7
   Hydrogen peroxide + Reduced thioredoxin => 2 H2O + Oxidized thioredoxin  (cytosol)
   Genes: NP_721554.1 or NP_722270.1 or SMU_1869 or NP_722180.1

Taurine and hypotaurine metabolism
1. L-arginine:taurine amidinotransferase
   L-arginine + Taurine <=> Ornithine + Taurocyamine  (cytosol)
   Genes: SMU_494

Others
1. triphosphoribosyl-dephospho-CoA synthase
   ATP + Dephospho-CoA + H+ <=> Adenine + 2-(5-triphosphoribosyl)-3-dephospho-CoA  (cytosol)
   Genes: SMU_1673 or NP_722006.1 or SMU_856

CoA catabolism
1. ATP:Pantothenate 4-Phosphotransferase, EC 2.7.1.33
   N-[(R)-pantothenoyl]-L-cysteinate + ATP <=> N-((R)-4-Phosphopantothenoyl)-L-cysteine + ADP + H+  (cytosol)
   Genes: NP_721513.1 or SMU_1126

Bile acid synthesis
1. Alcohol Dehydrogenase Bile Acid Biosynthesis
   NAD+ + 5beta-cholestane-3alpha,7alpha,26-triol <=> H+ + NADH + 3alpha,7alpha-dihydroxy-5beta-cholestan-26-al  (cytosol)
   Genes: SMU_148 or NP_720594.1 or NP_722179.1 or SMU_1867c